One subsystem of Skeletal Muscle ['T3(81363)'] (ACabbia/tissueModels-distance), a genome-scale metabolic model of an organism or community that the file does not name: 22 reactions and 44 genes.
The model file names no subsystems; reactions are grouped by the subsystem or pathway that their identifiers have in BiGG, VMH, KEGG or MetaCyc, so a group may be only a fragment of its pathway.

- ATP(4-) + coenzyme A(4-) + propionate -> ADP(3-) + phosphate + propionyl-CoA(4-) in the cytoplasm. acetate-CoA ligase (ADP-forming) (EC 6.2.1.13), encoded by HGNC:15814.
- N-acetyl-D-glucosamine 6-phosphate(2-) + H2O -> acetate + D-glucosamine 6-phosphate in the cytoplasm. N-acetylglucosamine-6-phosphate deacetylase (EC 3.5.1.25), encoded by HGNC:24262.
- D-glucosamine 6-phosphate + H2O -> D-fructose 6-phosphate(2-) + ammonium in the cytoplasm. glucosamine-6-phosphate deaminase (EC 3.5.99.6), encoded by HGNC:21526 or HGNC:4417.
- D-mannose 6-phosphate <-> D-fructose 6-phosphate(2-) in the cytoplasm. mannose-6-phosphate isomerase (EC 5.3.1.8), encoded by HGNC:7216.
- methanol + NAD(1-) <-> formaldehyde + H+ + NADH(2-) in the cytoplasm. alcohol dehydrogenase (methanol) (EC 1.1.1.244), encoded by HGNC:16354 or (HGNC:249 and HGNC:250) or (HGNC:249 and HGNC:251) or HGNC:249 or (HGNC:250 and HGNC:251) or HGNC:250 or HGNC:251 or HGNC:252 or HGNC:253 or HGNC:255 or HGNC:256 or HGNC:28697.
- aldehydo-N-acetyl-D-mannosamine + ATP(4-) -> N-acetyl-D-mannosamine 6-phosphate(2-) + ADP(3-) + H+ in the cytoplasm. N-acetyl-D-mannosamine kinase (EC 2.7.1.60), encoded by HGNC:17174 or HGNC:23657.
- ATP(4-) + 2-deoxy-D-ribose -> 2-deoxy-D-ribose 5-phosphate(2-) + ADP(3-) + H+ in the cytoplasm. Deoxyribokinase (EC 2.7.1.15), encoded by HGNC:30325.
- 2-deoxy-D-ribose 5-phosphate(2-) -> acetaldehyde + glyceraldehyde 3-phosphate(2-) in the cytoplasm. deoxyribose-phosphate aldolase (EC 4.1.2.4), encoded by HGNC:24269.
- acetaldehyde + H2O + NAD(1-) -> acetate + 2 H+ + NADH(2-) in the cytoplasm. aldehyde dehydrogenase (acetaldehyde, NAD) (EC 1.2.1.3, 1.2.1.5), encoded by HGNC:15472 or HGNC:402 or HGNC:403 or HGNC:405 or HGNC:407 or HGNC:409 or HGNC:410 or HGNC:411 or HGNC:412 or HGNC:877.
- acetaldehyde + H2O + NADP(3-) -> acetate + 2 H+ + NADPH(4-) in the cytoplasm. aldehyde dehydrogenase (acetaldehyde, NADP) (EC 1.2.1.-, 1.2.1.4, 1.2.1.5), encoded by HGNC:15472 or HGNC:403 or HGNC:405 or HGNC:407 or HGNC:410 or HGNC:411 or HGNC:412.
- H+ + 3-hydroxypyruvate + NADPH(4-) -> D-glycerate + NADP(3-) in the cytoplasm. Hydroxypyruvate reductase (NADPH) (EC 1.1.1, 1.1.1.79, 1.1.1.81), encoded by HGNC:4570.
- H+ + (R)-lactaldehyde + NADPH(4-) -> (R)-propane-1,2-diol + NADP(3-) in the cytoplasm. Propane-1,2-diol:NADP+ 1-oxidoreductase (EC 1.1.1), encoded by HGNC:380 or HGNC:381 or HGNC:389.
- ATP(4-) + glycerol -> ADP(3-) + sn-glycerol 3-phosphate(2-) + H+ in the cytoplasm. glycerol kinase (EC 2.7.1.30), encoded by HGNC:4289 or HGNC:4291.
- ATP(4-) + D-mannose -> ADP(3-) + H+ + D-mannose 6-phosphate in the cytoplasm. hexokinase (D-mannose:ATP) (EC 2.7.1.1, 2.7.1.7), encoded by HGNC:23302 or HGNC:4195 or HGNC:4922 or HGNC:4923 or HGNC:4925.
- D-mannose 1-phosphate <-> D-mannose 6-phosphate in the cytoplasm. phosphomannomutase (EC 5.4.2.8), encoded by HGNC:8906 or HGNC:9114 or HGNC:9115.
- ATP(4-) + D-fructose -> ADP(3-) + D-fructose 6-phosphate(2-) + H+ in the cytoplasm. hexokinase (D-fructose:ATP) (EC 2.7.1.1, 2.7.1.4), encoded by HGNC:23302 or HGNC:4195 or HGNC:4922 or HGNC:4923 or HGNC:4925.
- H2O + (S)-lactaldehyde + NAD(1-) -> 2 H+ + (S)-lactate + NADH(2-) in the cytoplasm. lactaldehyde dehydrogenase (EC 1.2.1.22), encoded by HGNC:15472 or HGNC:402 or HGNC:403 or HGNC:405 or HGNC:409 or HGNC:410 or HGNC:411 or HGNC:412 or HGNC:877.
- ATP(4-) + coenzyme A(4-) + phenylacetate -> AMP(2-) + phenylacetyl-CoA(4-) + diphosphate(3-) in the cytoplasm. phenylacetate-CoA ligase (EC 6.2.1.30), no gene assigned.
- alpha-D-glucose 1-phosphate(2-) <-> D-glucopyranose 6-phosphate(2-) in the cytoplasm. phosphoglucomutase (EC 5.4.2.2, 5.4.2.5, 5.4.2.8), encoded by HGNC:8905 or HGNC:8906.
- alpha-D-ribose 1-phosphate(2-) <-> alpha-D-ribofuranose 5-phosphate in the cytoplasm. phosphopentomutase (EC 5.4.2, 5.4.2.2, 5.4.2.7), encoded by HGNC:8905 or HGNC:8906.
- ATP(4-) + D-ribose -> ADP(3-) + H+ + alpha-D-ribofuranose 5-phosphate in the cytoplasm. ribokinase (EC 2.7.1.15), encoded by HGNC:30325.
- UDP-D-glucose(2-) <-> UDP-D-galactose(2-) in the cytoplasm. UDPglucose 4-epimerase (EC 5.1.3.2), encoded by HGNC:4116.

Subsystem: Alternate Carbon Metabolism